eciCG875_repaired (xueliang20/MPECMM): Carbohydrates and related molecules
Organism: Corynebacterium glutamicum ATCC 13032
24 reactions.
The model file names no subsystems; reactions are grouped by the subsystem or pathway that their identifiers have in BiGG, VMH, KEGG or MetaCyc, so a group may be only a fragment of its pathway.

reaction | equation | compartment | EC | gene rule | PMID
Aldehyde dehydrogenase  decanal  NAD | dcal + H2O + NAD+ ⇌ Decanoate (n-C10:0) + 2 H+ + NADH | cytosol | - | - | -
Aldehyde dehydrogenase  undecanal  NAD | H2O + NAD+ + udcal ⇌ 2 H+ + NADH + udca | cytosol | 1.2.1.19 | - | -
Aldehyde dehydrogenase  dodecanal  NAD | ddcal + H2O + NAD+ ⇌ Dodecanoate (n-C12:0) + 2 H+ + NADH | cytosol | - | - | -
Aldehyde dehydrogenase  tridecanal  NAD | H2O + NAD+ + trdcal ⇌ 2 H+ + NADH + trdca | cytosol | - | - | -
Aldehyde dehydrogenase  tetradecanal  NAD | H2O + NAD+ + ttdcal ⇌ 2 H+ + NADH + tetradecanoate (n-C14:0) | cytosol | - | - | -
Aldehyde dehydrogenase  pentadecanal  NAD | H2O + NAD+ + ptdcal ⇌ 2 H+ + NADH + ptdca | cytosol | - | - | -
Aldehyde dehydrogenase  hexadecanal  NAD | H2O + hxdcal + NAD+ ⇌ 2 H+ + Hexadecanoate (n-C16:0) + NADH | cytosol | 1.2.1.3, 1.2.1.48, 1.2.1.5 | - | -
Aldehyde dehydrogenase  heptadecanal  NAD | H2O + hpdcal + NAD+ ⇌ 2 H+ + hpdca + NADH | cytosol | - | - | -
Aldehyde dehydrogenase  octadecanal  NAD | H2O + NAD+ + ocdcal ⇌ 2 H+ + NADH + octadecanoate (n-C18:0) | cytosol | - | - | -
Aldehyde dehydrogenase  NAD | H2O + imzacd + NAD+ ⇌ 2 H+ + imzac + NADH | cytosol | 1.2.1.3 | - | -
Aldehyde dehydrogenase  propanal  NAD | H2O + NAD+ + ppal ⇌ 2 H+ + NADH + Propionate (n-C3:0) | cytosol | - | - | -
Aldehyde dehydrogenase  aminoacetaldehyde  NAD | amacald + H2O + NAD+ ⇌ Glycine + H+ + NADH | cytosol | - | - | -
Aldehyde dehydrogenase  methylmalonate semialdehyde  NAD | H2O + mmalsa_S + NAD+ ⇌ 2 H+ + mmal + NADH | cytosol | - | - | -
Aldehyde dehydrogenase  pentanal  NAD | H2O + NAD+ + ptal ⇌ 2 H+ + NADH + pta | cytosol | 1.2.1.19, 1.2.1.24, 1.2.1.3 | - | -
Aldehyde dehydrogenase  hexanal  NAD | H2O + hxal + NAD+ ⇌ 2 H+ + Hexanoate (n-C6:0) + NADH | cytosol | 1.2.1.3, 1.2.1.36, 1.2.1.48 | - | -
Aldehyde dehydrogenase  heptanal  NAD | H2O + hpal + NAD+ ⇌ 2 H+ + hpa + NADH | cytosol | - | - | -
Aldehyde dehydrogenase  octanal  NAD | H2O + NAD+ + octal ⇌ 2 H+ + NADH + octanoate (n-C8:0) | cytosol | 1.2.1.3 | - | -
Aldehyde dehydrogenase  nonanal  NAD | H2O + NAD+ + nonal ⇌ 2 H+ + NADH + nona | cytosol | - | - | -
Methyl cis aconitase | 2-Methylcitrate ⇌ methylisocitrate | cytosol | - | - | -
5 dehydro 4 deoxyglucarate dehydratase | 2e-06 prot_Q8NT57 + 5d4dglcr + H+ ⇌ 25dop + CO2 + H2O | cytosol | - | - | -
Beta glucosidase  cellobiose | cellb + H2O ⇌ 2 D-Glucose | extracellular space | 3.2.1.21, 3.2.1.74 | - | -
Beta glucosidase  methyl alpha D glucoside | H2O + madg ⇌ D-Glucose + meoh | extracellular space | 3.2.1.21 | - | -
Beta glucosidase | H2O + mbdg ⇌ D-Glucose + meoh | extracellular space | 3.2.1.21 | - | -
Inositol catabolic reactions  lumped | 2-Inosose + ATP ⇌ ADP + Dihydroxyacetone phosphate + 2 H+ + Malonate semialdehyde | cytosol | - | - | -